AGORA2 Helicobacter pylori F57: Galactose metabolism
Organism: Helicobacter pylori F57
4 reactions and 8 genes.
Reactions are grouped by the subsystem they have in other AGORA2 strains.

1. 2-dehydro-3-deoxy-6-phosphogalactonate aldolase (DDPGALA), EC 4.1.2.21
   2-Dehydro-3-deoxy-D-galactonate 6-phosphate <-> Glyceraldehyde 3-phosphate + Pyruvate  (cytoplasm)
   Genes: WP_000856989.1 or HPF57_RS07335 or HPF57_RS04195

2. UTP-Glucose-1-Phosphate Uridylyltransferase (GALU), EC 2.7.7.9
   D-Glucose 1-phosphate + H+ + UTP <-> Diphosphate + UDPglucose  (cytoplasm)
   Genes: WP_000591512.1 or HPF57_RS03385

3. UDPglucose 4-Epimerase (UDPG4E), EC 5.1.3.2
   UDPglucose <-> UDP-D-galactose(2-)  (cytoplasm)
   Genes: WP_001186076.1 or HPF57_RS05385

4. 1,4-Lactone hydroxyacylhydrolase (LHAH)
   1,4-Lactone + H2O <-> 4-Hydroxyacid + H+  (cytoplasm)
   Genes: pth [WP_000173939.1]